C_beijerinckii_791 (DriesClose/Validation-PaRMMoSaHN): diacylglycerol biosynthesis (PUFA enrichment in oilseed)
Organism: an organism or community that the file does not name
4 reactions and 1 gene.

- CDPcholine + 1,2-Diacyl-sn-glycerol -> H+ + CMP + Lecithin in the cytosol. CDP-choline:1,2-diacyl-sn-glycerol cholinephosphotransferase (EC 2.7.8.2, 2.7.8.16), encoded by HFBJIN_07560. KEGG R01321; MetaNetX MNXR106923.
- CDPcholine + 1-Alkyl-2-acetyl-sn-glycerol <-> H+ + CMP + 2-Acetyl-1-alkyl-sn-glycero-3-phosphocholine in the cytosol. CDP-choline:1-alkyl-2-acetylglycerol cholinephosphotransferase (EC 2.7.8.2, 2.7.8.16), encoded by HFBJIN_07560. KEGG R04321; MetaNetX MNXR108810.
- CMP-2-trimethylaminoethylphosphonate + 1,2-Diacyl-sn-glycerol <-> H+ + CMP + Diacylglyceryl-2-trimethylaminoethylphosphonate in the cytosol. CMP-N-trimethyl-2-aminoethylphosphonate:1,2-diacylglycerol cholinephosphotransferase (EC 2.7.8.2, 2.7.8.16), encoded by HFBJIN_07560. KEGG R04922; MetaNetX MNXR109221.
- CDPcholine + 1-Alkyl-2-acylglycerol <-> H+ + CMP + 1-Radyl-2-acyl-sn-glycero-3-phosphocholine in the cytosol. rxn07266 (EC 2.7.8.2, 2.7.8.16), encoded by HFBJIN_07560. MetaNetX MNXR95531.